A KEGG organism pathway
Organism: Burkholderia thailandensis 2002721723 (Prokaryotes > Bacteria > Betaproteobacteria > Burkholderia)
Projected from a reference pathway through KEGG orthologs, so not all of it need apply to this organism.

Reactions
Phosphoenolpyruvate <=> 3-Phosphonopyruvate (R00661, EC 5.4.2.9). Catalysed by phosphoenolpyruvate phosphomutase: aepX (BTQ_5190).
3-Phosphonopyruvate => Phosphonoacetaldehyde. 3-Phosphonopyruvate <=> Phosphonoacetaldehyde + CO2 (R04053, EC 4.1.1.82). Catalysed by phosphonopyruvate decarboxylase: aepY (BTQ_5191).
Phosphonoacetaldehyde => Phosphonoacetate. Phosphonoacetaldehyde + NAD+ + H2O <=> Phosphonoacetate + NADH + H+ (R04251, EC 1.2.1.-). Catalysed by phosphonoacetaldehyde dehydrogenase: phnY (BTQ_5329).
Phosphonoacetate => Acetate. Phosphonoacetate + H2O <=> Acetate + Orthophosphate (R00318, EC 3.11.1.2). Catalysed by phosphonoacetate hydrolase: phnA (BTQ_5330).
2-Aminoethylphosphonate => Phosphonoacetaldehyde. 2-Aminoethylphosphonate + Pyruvate <=> Phosphonoacetaldehyde + L-Alanine (R04152, EC 2.6.1.37). Catalysed by 2-aminoethylphosphonate-pyruvate transaminase: phnW (BTQ_5335), BTQ_5192.

Compounds on the reference map, across all species
Pyruvate; Acetate; Glycine; Formate; Phosphoenolpyruvate; Acetaldehyde; D-Ribose 5-phosphate; D-Ribose 1,5-bisphosphate; Methane; 3-Phosphonopyruvate; Phosphonoacetaldehyde; 2-Aminoethylphosphonate; L-Phosphinothricin; 2-Amino-3-phosphonopropanoate; CMP-2-aminoethylphosphonate; CMP-N-trimethyl-2-aminoethylphosphonate; Diacylglyceryl-2-aminoethylphosphonate; Diacylglyceryl-N-trimethyl-2-aminoethylphosphonate; Lipophosphonoglycan; (2-Amino-1-hydroxyethyl)phosphonate; N-Monomethyl-2-aminoethylphosphonate; N-Dimethyl-2-aminoethylphosphonate; Ceramide 2-aminoethylphosphonate; Phosphonoacetate; Ciliatocholate; 1-Carboxyvinyl carboxyphosphonate; 3-(Hydrohydroxyphosphoryl)pyruvate; 2-Hydroxyethylphosphonate; Hydroxymethylphosphonate; Phosphonoformate; Bialaphos; N-Trimethyl-2-aminoethylphosphonate; Rhizocticin B; 2-Oxo-4-phosphonobutanoate; FR 900098; Formylphosphonate; Rhizocticin A; Phosphonoformyl-CMP; 2-Phosphinomethylmalate; Deamino-alpha-keto-demethylphosphinothricin; N-Acetyldemethylphosphinothricin; N-Acetyldemethylphosphinothricin tripeptide; N-Acetylbialaphos; N-Acetylphosphinothricin; Rhizocticin C; Rhizocticin D; Demethylphosphinothricin; Methylphosphonate; alpha-D-Ribose 1-methylphosphonate 5-triphosphate; alpha-D-Ribose 1-methylphosphonate 5-phosphate; alpha-D-Ribose 1,2-cyclic phosphate 5-phosphate; D-Ribose 2,5-bisphosphate; 3-Phosphinomethylmalate; 2-Acetamidoethylphosphonate; N-Ethylacetamide; (R)-2-(Phosphonomethyl)malate

This pathway is Phosphonate and phosphinate metabolism - Burkholderia thailandensis 2002721723.
KEGG pathway btq00440
Class: Metabolism > Metabolism of other amino acids

Natural products containing carbon-phosphorous bonds, so-called C-P compounds, are derivatives of phosphonate and phosphinate with substitution of alkyl group for hydrogen of phosphorus-hydrogen bonds. C-P compounds have been found in many organisms, but only protists and bacteria, mostly Actinobacteria, have biosynthetic capacity. A common reaction in the biosynthetic pathway is C-P bond forming reaction from phosphoenolpyruvate (PEP) to phosphonopyruvate (PnPy) catalyzed by PEP phosphomutase. 2-Aminoethylphosphonate (AEP) is the most abundant C-P compound in the natural world. AEP derivatives include phosphonoprotein, phosphonoglycan, and phosphonolipid. Other known C-P compounds are bioactive substances used in medicine (antibiotics) and agriculture (herbicide) such as fosfomycin, FR-33289, rhizocticin, and bialaphos.

Related pathways
Glycolysis / Gluconeogenesis; Pentose phosphate pathway; Glycine, serine and threonine metabolism
